Triacylglycerol Degradation TG(18:0/22:0/18:0) (SMP0012733, PW013596)

Organism: Arabidopsis thaliana
Category: Metabolite Pathway / Metabolic

Summary:
In higher plants, the primary seed storage reserve is triacylglycerol rather than carbohydrates. Thus, triacylglycerol degradation is an important pathway from which plants obtain energy for growth. First, triacylglycerol lipase, an enzyme localized to the oil body (storage vacuole) membrane, catalyzes the conversion of a triglyceride into a 1,2-diglyceride. Second, the predicted enzyme diglyceride lipase (coloured orange in the image) is theorized to catalyze the conversion of a 1,2-diglyceride iinto a 2-acylglycerol. Third, a 2-acylglycerol is spontaneously converted into a 1-monoglyceride. Fourth, acylhydrolase catalyzes the conversion of a 1-monoglyceride into glycerol. Fifth, glycerol kinase catalyzes the conversion of glycerol into glycerol 3-phosphate. Sixth, glycerol-3-phosphate dehydrogenase (coloured dark green in the image), localized to the mitochondrial inner membrane, catalyzes the conversion of glycerol 3-phosphate into glycerone phosphate.

Reactions:
1. Water + TG(18:0/22:0/18:0) => DG(18:0/22:0/0:0) + Stearic acid + Hydrogen Ion; catalyst: triacylglycerol lipase (SDP1); EC 3.1.1.3
2. Water + DG(18:0/22:0/0:0) => MG(0:0/22:0/0:0) + Stearic acid + Hydrogen Ion; catalyst: diglyceride lipase (?); EC 3.1.1.34/3.1.1.79
3. MG(0:0/22:0/0:0) => MG(22:0/0:0/0:0); spontaneous
4. Water + MG(22:0/0:0/0:0) => Glycerol + Hydrogen Ion + Behenic acid; catalyst: acylhydrolase (DSEL); EC 3.1.1.23
5. Glycerol + Adenosine triphosphate <=> Adenosine diphosphate + Hydrogen Ion + Glycerol 3-phosphate; catalyst: glycerol kinase (NHO1); EC 2.7.1.30
6. Transport: Glycerol 3-phosphate [Cytosol] => Glycerol 3-phosphate [Mitochondrial Inner Membrane]; transporter: glycerol 3-phosphate transporter (?)
7. Glycerol 3-phosphate + an electron-transfer quinone => Glycerone phosphate + electron-transfer quinol; catalyst: glycerol-3-phosphate dehydrogenase (SDP6); EC 1.1.5.3

Linked pathways:
diacylglycerol and triacylglycerol biosynthesis via TG(18:0/22:0/18:0)

Proteins:
glycerol kinase (NHO1, Q9M8L4); acylhydrolase (DSEL, O49523); glycerol 3-phosphate transporter (?, Z0Z000); glycerol-3-phosphate dehydrogenase (SDP6, Q9SS48); diglyceride lipase (?, Z0Z000); triacylglycerol lipase (SDP1, Q9LZA6)

Metabolites:
Adenosine diphosphate; Adenosine triphosphate; Behenic acid; DG(18:0/22:0/0:0); Glycerol; Glycerol 3-phosphate; Glycerone phosphate; Hydrogen Ion; MG(0:0/22:0/0:0); MG(22:0/0:0/0:0); Stearic acid; TG(18:0/22:0/18:0); Water; an electron-transfer quinone; electron-transfer quinol

References:
PMID 22303259, PMID 21477884, PMID 14756771, PMID 12586344, PMID 11130712, PMID 27862469, PMID 11130713